AGORA2 Vibrio parahaemolyticus 10329: Pentose and glucuronate interconversions
Organism: Vibrio parahaemolyticus 10329
9 reactions and 9 genes.

- 2,5-Dioxopentanoate + H2O + NADP+ ⇌ 2-Oxoglutarate + 2 H+ + NADPH in the cytosol. 2,5-dioxopentanoate:NADP+ 5-oxidoreductase (EC 1.2.1.3, 1.2.1.26), encoded by LG43_RS05570. MetaNetX MNXR5727.
- D-ribulose 5-phosphate(2-) ⇌ D-Arabinose 5-phosphate in the cytosol. arabinose-5-phosphate isomerase (EC 5.3.1.13), encoded by LG43_RS13240. MetaNetX MNXR300.
- L-arabinose ⇌ L-Ribulose in the cytosol. L-arabinose isomerase (EC 5.3.1.4), encoded by LG43_RS22010. MetaNetX MNXR5440.
- D-glucuronate ⇌ D-Fructuronate in the cytosol. glucuronate isomerase (D-glucuronate) (EC 5.3.1.12), encoded by LG43_RS22155. MetaNetX MNXR2849.
- D-Mannonate + NAD+ ⇌ D-Fructuronate + H+ + NADH in the cytosol. Mannonate oxidoreductase (EC 1.1.1.57), encoded by LG43_RS22150. MetaNetX MNXR3421.
- D-Galacturonate ⇌ D-Tagaturonate in the cytosol. glucuronate isomerase (D-galacturonate) (EC 5.3.1.12), encoded by LG43_RS22155. MetaNetX MNXR84894.
- D-Mannonate → 2-Dehydro-3-deoxy-D-gluconate + H2O in the cytosol. D-mannonate hydrolyase (EC 4.2.1.8), encoded by LG43_RS22125. MetaNetX MNXR3617.
- 2-Dehydro-3-deoxy-D-gluconate + ATP → 2-Dehydro-3-deoxy-D-gluconate 6-phosphate + ADP + H+ in the cytosol. 2-dehydro-3-deoxygluconokinase (EC 2.7.1.178, 2.7.1.45), encoded by LG43_RS22160 or LG43_RS14630.
- L-Ribulose 5-phosphate ⇌ D-xylulose 5-phosphate(2-) in the cytosol. L-ribulose-phosphate 4-epimerase (EC 5.1.3.4), encoded by LG43_RS22005. MetaNetX MNXR4588.

Genes: LG43_RS05570, LG43_RS13240, LG43_RS22010, LG43_RS22160, LG43_RS14630, LG43_RS22155, LG43_RS22150, LG43_RS22125, LG43_RS22005